# 2-Oxocarboxylic acid metabolism - Lautropia mirabilis
KEGG pathway lmir01210
Organism: Lautropia mirabilis (Prokaryotes > Bacteria > Betaproteobacteria > Lautropia)
Derived from the reference map by orthology, which does not show that the pathway is active here.
Only part of this genome's gene assignments is listed here.
Class: Pathway map

2-Oxocarboxylic acids, also called 2-oxo acids and alpha-keto acids, are the most elementary set of metabolites that includes pyruvate (2-oxopropanoate), 2-oxobutanoate, oxaloacetate (2-oxosuccinate) and 2-oxoglutarate. This diagram illustrates the architecture of chain extension and modification reaction modules for 2-oxocarboxylic acids. The chain extension module RM001 is a tricarboxylic pathway where acetyl-CoA derived carbon is used to extend the chain length by one. The chain modification modules RM002 (including RM032) and RM033, together with a reductive amination step (RC00006 or RC00036), generate basic and branched-chain amino acids, respectively. The modification module RM030 is used in the biosynthesis of glucosinolates, a class of plant secondary metabolites, for conversion to oxime followed by addition of thio-glucose moiety. Furthermore, the chain extension from 2-oxoadipate to 2-oxosuberate is followed by coenzyme B biosynthesis in methonogenic archaea.

Valine/isoleucine biosynthesis, pyruvate => valine / 2-oxobutanoate => isoleucine (module M00019, complete in this genome)
1) Pyruvate => (S)-2-Acetolactate. (S)-2-Acetolactate + CO2 <=> 2 Pyruvate (R00226, EC 2.2.1.6). Catalysed by acetolactate synthase I/II/III large subunit: ilvI (NCTC12852_02134); acetolactate synthase I/III small subunit: ilvH (NCTC12852_02133).
2) (S)-2-Acetolactate <=> 3-Hydroxy-3-methyl-2-oxobutanoic acid (R05071, EC 1.1.1.86). Catalysed by ketol-acid reductoisomerase: ilvC (NCTC12852_02132).
3) 3-Hydroxy-3-methyl-2-oxobutanoic acid => (R)-2,3-Dihydroxy-3-methylbutanoate. (R)-2,3-Dihydroxy-3-methylbutanoate + NADP+ <=> 3-Hydroxy-3-methyl-2-oxobutanoic acid + NADPH + H+ (R04440, EC 1.1.1.86). Catalysed by ketol-acid reductoisomerase: ilvC.
  Alternative to steps 2-3: (S)-2-Acetolactate => (R)-2,3-Dihydroxy-3-methylbutanoate. (R)-2,3-Dihydroxy-3-methylbutanoate + NADP+ <=> (S)-2-Acetolactate + NADPH + H+ (R04439, EC 1.1.1.86). Catalysed by ketol-acid reductoisomerase: ilvC.
4) (R)-2,3-Dihydroxy-3-methylbutanoate => 3-Methyl-2-oxobutanoic acid. (R)-2,3-Dihydroxy-3-methylbutanoate <=> 3-Methyl-2-oxobutanoic acid + H2O (R04441, EC 4.2.1.9). Catalysed by dihydroxy-acid dehydratase: ilvD (NCTC12852_01369).
5) 3-Methyl-2-oxobutanoic acid <=> L-Valine. L-Valine + 2-Oxoglutarate <=> 3-Methyl-2-oxobutanoic acid + L-Glutamate (R01214, EC 2.6.1.42). Catalysed by branched-chain amino acid aminotransferase: ilvE (NCTC12852_00950).
6) New starting compound: 2-Oxobutanoate => (S)-2-Aceto-2-hydroxybutanoate. Pyruvate + 2-Oxobutanoate <=> (S)-2-Aceto-2-hydroxybutanoate + CO2 (R08648, EC 2.2.1.6). Catalysed by acetolactate synthase I/II/III large subunit: ilvI; acetolactate synthase I/III small subunit: ilvH.
7) (S)-2-Aceto-2-hydroxybutanoate <=> (R)-3-Hydroxy-3-methyl-2-oxopentanoate (R05069, EC 1.1.1.86). Catalysed by ketol-acid reductoisomerase: ilvC.
8) (R)-3-Hydroxy-3-methyl-2-oxopentanoate => (R)-2,3-Dihydroxy-3-methylpentanoate. (R)-2,3-Dihydroxy-3-methylpentanoate + NADP+ <=> (R)-3-Hydroxy-3-methyl-2-oxopentanoate + NADPH + H+ (R05068, EC 1.1.1.86). Catalysed by ketol-acid reductoisomerase: ilvC.
9) (R)-2,3-Dihydroxy-3-methylpentanoate => (S)-3-Methyl-2-oxopentanoic acid. (R)-2,3-Dihydroxy-3-methylpentanoate <=> (S)-3-Methyl-2-oxopentanoic acid + H2O (R05070, EC 4.2.1.9). Catalysed by dihydroxy-acid dehydratase: ilvD.
10) (S)-3-Methyl-2-oxopentanoic acid <=> L-Isoleucine. L-Isoleucine + 2-Oxoglutarate <=> (S)-3-Methyl-2-oxopentanoic acid + L-Glutamate (R02199, EC 2.6.1.42). Catalysed by branched-chain amino acid aminotransferase: ilvE.

Citrate cycle, first carbon oxidation, oxaloacetate => 2-oxoglutarate (module M00010, complete in this genome)
1) Oxaloacetate + Acetyl-CoA => Citrate. Citrate + CoA <=> Acetyl-CoA + H2O + Oxaloacetate (R00351, EC 2.3.3.1). Catalysed by citrate synthase: aarA (NCTC12852_01814).
2) Citrate => Isocitrate. Citrate <=> cis-Aconitate + H2O (R01325, EC 4.2.1.3). Catalysed by aconitate hydratase: acn (NCTC12852_01804); aconitate hydratase 2 / 2-methylisocitrate dehydratase: acnB (NCTC12852_00387). Then: Isocitrate <=> cis-Aconitate + H2O (R01900, EC 4.2.1.3). Catalysed by aconitate hydratase: acn; aconitate hydratase 2 / 2-methylisocitrate dehydratase: acnB. Alternatively: Citrate <=> Isocitrate (R01324, EC 4.2.1.3). Catalysed by aconitate hydratase: acn; aconitate hydratase 2 / 2-methylisocitrate dehydratase: acnB.
3) Isocitrate => 2-Oxoglutarate. Isocitrate + NADP+ <=> Oxalosuccinate + NADPH + H+ (R01899, EC 1.1.1.42). Catalysed by isocitrate dehydrogenase: icd (NCTC12852_01403). Then: Oxalosuccinate <=> 2-Oxoglutarate + CO2 (R00268, EC 1.1.1.42). Catalysed by isocitrate dehydrogenase: icd. Alternatively: Isocitrate + NADP+ <=> 2-Oxoglutarate + CO2 + NADPH + H+ (R00267, EC 1.1.1.42). Catalysed by isocitrate dehydrogenase: icd.

Ornithine biosynthesis, glutamate => ornithine (module M00028, complete in this genome)
1) L-Glutamate => N-Acetyl-L-glutamate. Acetyl-CoA + L-Glutamate <=> CoA + N-Acetyl-L-glutamate (R00259, EC 2.3.1.1). Catalysed by glutamate N-acetyltransferase / amino-acid N-acetyltransferase: argJ (NCTC12852_00841); amino-acid N-acetyltransferase: argA (NCTC12852_01320).
2) N-Acetyl-L-glutamate => N-Acetyl-L-glutamate 5-phosphate. ATP + N-Acetyl-L-glutamate <=> ADP + N-Acetyl-L-glutamate 5-phosphate (R02649, EC 2.7.2.8). Catalysed by acetylglutamate kinase: argB (NCTC12852_00316).
3) N-Acetyl-L-glutamate 5-phosphate => N-Acetyl-L-glutamate 5-semialdehyde. N-Acetyl-L-glutamate 5-semialdehyde + Orthophosphate + NADP+ <=> N-Acetyl-L-glutamate 5-phosphate + NADPH + H+ (R03443, EC 1.2.1.38). Catalysed by N-acetyl-gamma-glutamyl-phosphate reductase: argC (NCTC12852_00113).
4) N-Acetyl-L-glutamate 5-semialdehyde => N-Acetylornithine. N-Acetylornithine + 2-Oxoglutarate <=> N-Acetyl-L-glutamate 5-semialdehyde + L-Glutamate (R02283, EC 2.6.1.11). Catalysed by acetylornithine/N-succinyldiaminopimelate aminotransferase: argD (NCTC12852_01422).
5) N-Acetylornithine => L-Ornithine. N-Acetylornithine + L-Glutamate <=> L-Ornithine + N-Acetyl-L-glutamate (R02282, EC 2.3.1.35). Catalysed by glutamate N-acetyltransferase / amino-acid N-acetyltransferase: argJ.

Leucine biosynthesis, 2-oxoisovalerate => 2-oxoisocaproate (module M00432, complete in this genome)
1) 3-Methyl-2-oxobutanoic acid + Acetyl-CoA => alpha-Isopropylmalate. alpha-Isopropylmalate + CoA <=> Acetyl-CoA + 3-Methyl-2-oxobutanoic acid + H2O (R01213, EC 2.3.3.13). Catalysed by 2-isopropylmalate synthase: leuA (NCTC12852_00669).
2) alpha-Isopropylmalate => (2R,3S)-3-Isopropylmalate. alpha-Isopropylmalate <=> 2-Isopropylmaleate + H2O (R03968, EC 4.2.1.33). Catalysed by 3-isopropylmalate/(R)-2-methylmalate dehydratase large subunit: leuC (NCTC12852_01508); 3-isopropylmalate/(R)-2-methylmalate dehydratase small subunit: leuD1 (NCTC12852_01509). Then: (2R,3S)-3-Isopropylmalate <=> 2-Isopropylmaleate + H2O (R04001, EC 4.2.1.33). Catalysed by 3-isopropylmalate/(R)-2-methylmalate dehydratase large subunit: leuC; 3-isopropylmalate/(R)-2-methylmalate dehydratase small subunit: leuD1.
3) (2R,3S)-3-Isopropylmalate => 4-Methyl-2-oxopentanoate. (2R,3S)-3-Isopropylmalate + NAD+ <=> (2S)-2-Isopropyl-3-oxosuccinate + NADH + H+ (R04426, EC 1.1.1.85). Catalysed by 3-isopropylmalate dehydrogenase: leuB (NCTC12852_01510). Then: 4-Methyl-2-oxopentanoate + CO2 <=> (2S)-2-Isopropyl-3-oxosuccinate (R01652). Non-enzymatic.

Isoleucine biosynthesis, pyruvate => 2-oxobutanoate (module M00535, partly present)
1) Pyruvate => (R)-2-Methylmalate. Reaction R07399.
2) (R)-2-Methylmalate => 2-Methylmaleate. (R)-2-Methylmalate <=> 2-Methylmaleate + H2O (R03896, EC 4.2.1.35). Catalysed by 3-isopropylmalate/(R)-2-methylmalate dehydratase large subunit: leuC; 3-isopropylmalate/(R)-2-methylmalate dehydratase small subunit: leuD1.
3) 2-Methylmaleate => D-erythro-3-Methylmalate. 2-Methylmaleate + H2O <=> D-erythro-3-Methylmalate (R03898, EC 4.2.1.35). Catalysed by 3-isopropylmalate/(R)-2-methylmalate dehydratase large subunit: leuC; 3-isopropylmalate/(R)-2-methylmalate dehydratase small subunit: leuD1.
4) D-erythro-3-Methylmalate => 2-Oxobutanoate. 2-Oxobutanoate + CO2 + NADH + H+ <=> D-erythro-3-Methylmalate + NAD+ (R00994, EC 1.1.1.85). Catalysed by 3-isopropylmalate dehydrogenase: leuB.

Further reactions
  L-Aspartate => 4-Phospho-L-aspartate. ATP + L-Aspartate <=> ADP + 4-Phospho-L-aspartate (R00480, EC 2.7.2.4). Catalysed by aspartate kinase: lysC (NCTC12852_02051).
  4-Phospho-L-aspartate => L-Aspartate 4-semialdehyde. L-Aspartate 4-semialdehyde + Orthophosphate + NADP+ <=> 4-Phospho-L-aspartate + NADPH + H+ (R02291, EC 1.2.1.11). Catalysed by aspartate-semialdehyde dehydrogenase: asd (NCTC12852_01511).
  2-Oxoglutarate <=> L-Glutamate. L-Alanine + 2-Oxoglutarate <=> Pyruvate + L-Glutamate (R00258, EC 2.6.1.2). Catalysed by alanine-synthesizing transaminase: NCTC12852_02166.
  2-Oxoglutarate => Succinyl-CoA. 2-Oxoglutarate + CoA + NAD+ <=> Succinyl-CoA + CO2 + NADH + H+ (R08549, EC 1.2.1.105). Catalysed by 2-oxoglutarate dehydrogenase E1 component: sucA (NCTC12852_01820); dihydrolipoyl dehydrogenase: lpdA (NCTC12852_01582), lpdG (NCTC12852_01822); 2-oxoglutarate dehydrogenase E2 component (dihydrolipoamide succinyltransferase): sucB (NCTC12852_01821).
  2-Oxoadipate => Glutaryl-CoA. 2-Oxoadipate + CoA + NAD+ <=> Glutaryl-CoA + CO2 + NADH + H+ (R01933, EC 1.2.1.-). Catalysed by dihydrolipoyl dehydrogenase: lpdA, lpdG; 2-oxoglutarate dehydrogenase E2 component (dihydrolipoamide succinyltransferase): sucB.
  Pyruvate => Acetyl-CoA. Pyruvate + CoA + NAD+ <=> Acetyl-CoA + CO2 + NADH + H+ (R00209, EC 1.2.1.104). Catalysed by pyruvate dehydrogenase E1 component: aceE (NCTC12852_01580); dihydrolipoyl dehydrogenase: lpdA, lpdG; pyruvate dehydrogenase E2 component (dihydrolipoyllysine-residue acetyltransferase): aceF (NCTC12852_01581).
  3-Methyl-2-oxobutanoic acid => 2-Methylpropanoyl-CoA. 3-Methyl-2-oxobutanoic acid + CoA + NAD+ <=> 2-Methylpropanoyl-CoA + CO2 + NADH + H+ (R01210, EC 1.2.1.25). Catalysed by dihydrolipoyl dehydrogenase: lpdA, lpdG.
  2-Oxobutanoate <=> (S)-2-Aminobutanoate. (S)-2-Aminobutanoate + 2-Oxoglutarate <=> 2-Oxobutanoate + L-Glutamate (R10991, EC 2.6.1.42). Catalysed by branched-chain amino acid aminotransferase: ilvE.
  (S)-3-Methyl-2-oxopentanoic acid => (S)-2-Methylbutanoyl-CoA. (S)-3-Methyl-2-oxopentanoic acid + CoA + NAD+ <=> (S)-2-Methylbutanoyl-CoA + CO2 + NADH + H+ (R03171, EC 1.2.1.25). Catalysed by dihydrolipoyl dehydrogenase: lpdA, lpdG.
  alpha-Isopropylmalate => (2R,3S)-3-Isopropylmalate. (2R,3S)-3-Isopropylmalate <=> alpha-Isopropylmalate (R10170, EC 4.2.1.33). Catalysed by 3-isopropylmalate/(R)-2-methylmalate dehydratase large subunit: leuC; 3-isopropylmalate/(R)-2-methylmalate dehydratase small subunit: leuD1.
  (2R,3S)-3-Isopropylmalate => 4-Methyl-2-oxopentanoate. (2R,3S)-3-Isopropylmalate + NAD+ <=> 4-Methyl-2-oxopentanoate + CO2 + NADH + H+ (R10052, EC 1.1.1.85). Catalysed by 3-isopropylmalate dehydrogenase: leuB.
  4-Methyl-2-oxopentanoate <=> L-Leucine. L-Leucine + 2-Oxoglutarate <=> 4-Methyl-2-oxopentanoate + L-Glutamate (R01090, EC 2.6.1.42). Catalysed by branched-chain amino acid aminotransferase: ilvE.
  4-Methyl-2-oxopentanoate => 3-Methylbutanoyl-CoA. 4-Methyl-2-oxopentanoate + CoA + NAD+ <=> 3-Methylbutanoyl-CoA + CO2 + NADH + H+ (R01651, EC 1.2.1.25). Catalysed by dihydrolipoyl dehydrogenase: lpdA, lpdG.
  2-(2'-Methylthio)ethylmalic acid <=> 3-(2'-Methylthio)ethylmalic acid (R08620, EC 4.2.1.170). Catalysed by 3-isopropylmalate/(R)-2-methylmalate dehydratase large subunit: leuC.
  Links 2-Oxo-5-methylthiopentanoic acid and Homomethionine. 2-Oxo-5-methylthiopentanoic acid + L-Amino acid <=> Homomethionine + 2-Oxo acid (R08622, EC 2.6.1.-). Catalysed by branched-chain amino acid aminotransferase: ilvE.
  2-(3'-Methylthio)propylmalic acid <=> 3-(3'-Methylthio)propylmalic acid (R08624, EC 4.2.1.170). Catalysed by 3-isopropylmalate/(R)-2-methylmalate dehydratase large subunit: leuC.
  Links 2-Oxo-6-methylthiohexanoic acid and Dihomomethionine. 2-Oxo-6-methylthiohexanoic acid + L-Amino acid <=> Dihomomethionine + 2-Oxo acid (R08626, EC 2.6.1.-). Catalysed by branched-chain amino acid aminotransferase: ilvE.
  2-(4'-Methylthio)butylmalic acid <=> 3-(4'-Methylthio)butylmalic acid (R08628, EC 4.2.1.170). Catalysed by 3-isopropylmalate/(R)-2-methylmalate dehydratase large subunit: leuC.
  2-(5'-Methylthio)pentylmalic acid <=> 3-(5'-Methylthio)pentylmalic acid (R08634, EC 4.2.1.170). Catalysed by 3-isopropylmalate/(R)-2-methylmalate dehydratase large subunit: leuC.
  2-(6'-Methylthio)hexylmalic acid <=> 3-(6'-Methylthio)hexylmalic acid (R08641, EC 4.2.1.170). Catalysed by 3-isopropylmalate/(R)-2-methylmalate dehydratase large subunit: leuC.
  2-(7'-Methylthio)heptylmalic acid <=> 3-(7'-Methylthio)heptylmalic acid (R08645, EC 4.2.1.170). Catalysed by 3-isopropylmalate/(R)-2-methylmalate dehydratase large subunit: leuC.

Modules complete in this genome
  Valine/isoleucine biosynthesis, pyruvate => valine / 2-oxobutanoate => isoleucine (M00019)
  Ornithine biosynthesis, glutamate => ornithine (M00028)
  Citrate cycle, first carbon oxidation, oxaloacetate => 2-oxoglutarate (M00010)
  Citrate cycle, second carbon oxidation, 2-oxoglutarate => oxaloacetate (M00011)
  Leucine biosynthesis, 2-oxoisovalerate => 2-oxoisocaproate (M00432)
  Pyruvate oxidation, pyruvate => acetyl-CoA (M00307)

Related pathways
  Citrate cycle (TCA cycle); Arginine biosynthesis; Alanine, aspartate and glutamate metabolism; Glycine, serine and threonine metabolism; Cysteine and methionine metabolism; Valine, leucine and isoleucine biosynthesis; Lysine biosynthesis; Lysine degradation; Pyruvate metabolism; Propanoate metabolism; Methane metabolism
